Pathway: Fatty acid metabolism - Wolbachia endosymbiont of Aedes aegypti
KEGG pathway weg01212
Organism: Wolbachia endosymbiont of Aedes aegypti (Prokaryotes > Bacteria > Alphaproteobacteria > Wolbachia)
Genes are placed on KEGG's reference pathway by orthology. The organism may not use every step.
Class: Pathway map

[Fatty acid biosynthesis, elongation (module M00083, complete in this genome)]
(1) Acetyl-[acyl-carrier protein] + Malonyl-[acyl-carrier protein] => Acetoacetyl-[acp]. Acetyl-[acyl-carrier protein] + Malonyl-[acyl-carrier protein] <=> Acetoacetyl-[acp] + CO2 + Acyl-carrier protein (R04355, EC 2.3.1.179). Catalysed by 3-oxoacyl-[acyl-carrier-protein] synthase II: fabF (L0Z57_05915).
(2) Acetoacetyl-[acp] => (3R)-3-Hydroxybutanoyl-[acyl-carrier protein]. (3R)-3-Hydroxybutanoyl-[acyl-carrier protein] + NADP+ <=> Acetoacetyl-[acp] + NADPH + H+ (R04533, EC 1.1.1.100). Catalysed by 3-oxoacyl-[acyl-carrier protein] reductase: fabG (L0Z57_03220).
(3) (3R)-3-Hydroxybutanoyl-[acyl-carrier protein] => But-2-enoyl-[acyl-carrier protein]. (3R)-3-Hydroxybutanoyl-[acyl-carrier protein] <=> But-2-enoyl-[acyl-carrier protein] + H2O (R04428, EC 4.2.1.59). Catalysed by 3-hydroxyacyl-[acyl-carrier-protein] dehydratase: fabZ (L0Z57_05380).
(4) But-2-enoyl-[acyl-carrier protein] => Butyryl-[acp]. Butyryl-[acp] + NAD+ <=> But-2-enoyl-[acyl-carrier protein] + NADH + H+ (R04429, EC 1.3.1.9). Catalysed by enoyl-[acyl-carrier protein] reductase I: L0Z57_00405; enoyl-[acyl-carrier protein] reductase II: L0Z57_05800. Alternatively: Butyryl-[acp] + NADP+ <=> But-2-enoyl-[acyl-carrier protein] + NADPH + H+ (R04430, EC 1.3.1.10). Catalysed by enoyl-[acyl-carrier protein] reductase I: L0Z57_00405.
(5) Butyryl-[acp] + Malonyl-[acyl-carrier protein] => 3-Oxohexanoyl-[acp]. Butyryl-[acp] + Malonyl-[acyl-carrier protein] <=> 3-Oxohexanoyl-[acp] + CO2 + Acyl-carrier protein (R04952, EC 2.3.1.179). Catalysed by 3-oxoacyl-[acyl-carrier-protein] synthase II: fabF.
(6) 3-Oxohexanoyl-[acp] => (3R)-3-Hydroxyhexanoyl-[acyl-carrier protein]. (3R)-3-Hydroxyhexanoyl-[acyl-carrier protein] + NADP+ <=> 3-Oxohexanoyl-[acp] + NADPH + H+ (R04953, EC 1.1.1.100). Catalysed by 3-oxoacyl-[acyl-carrier protein] reductase: fabG.
(7) (3R)-3-Hydroxyhexanoyl-[acyl-carrier protein] => trans-Hex-2-enoyl-[acp]. (3R)-3-Hydroxyhexanoyl-[acyl-carrier protein] <=> trans-Hex-2-enoyl-[acp] + H2O (R04954, EC 4.2.1.59). Catalysed by 3-hydroxyacyl-[acyl-carrier-protein] dehydratase: fabZ.
(8) trans-Hex-2-enoyl-[acp] => Hexanoyl-[acp]. Hexanoyl-[acp] + NAD+ <=> trans-Hex-2-enoyl-[acp] + NADH + H+ (R04955, EC 1.3.1.9). Catalysed by enoyl-[acyl-carrier protein] reductase I: L0Z57_00405; enoyl-[acyl-carrier protein] reductase II: L0Z57_05800. Alternatively: Hexanoyl-[acp] + NADP+ <=> trans-Hex-2-enoyl-[acp] + NADPH + H+ (R04956, EC 1.3.1.10). Catalysed by enoyl-[acyl-carrier protein] reductase I: L0Z57_00405.
(9) Hexanoyl-[acp] + Malonyl-[acyl-carrier protein] => 3-Oxooctanoyl-[acp]. Hexanoyl-[acp] + Malonyl-[acyl-carrier protein] <=> 3-Oxooctanoyl-[acp] + CO2 + Acyl-carrier protein (R04957, EC 2.3.1.179). Catalysed by 3-oxoacyl-[acyl-carrier-protein] synthase II: fabF.
(10) 3-Oxooctanoyl-[acp] => (3R)-3-Hydroxyoctanoyl-[acyl-carrier protein]. (3R)-3-Hydroxyoctanoyl-[acyl-carrier protein] + NADP+ <=> 3-Oxooctanoyl-[acp] + NADPH + H+ (R04536, EC 1.1.1.100). Catalysed by 3-oxoacyl-[acyl-carrier protein] reductase: fabG.
(11) (3R)-3-Hydroxyoctanoyl-[acyl-carrier protein] => trans-Oct-2-enoyl-[acp]. (3R)-3-Hydroxyoctanoyl-[acyl-carrier protein] <=> trans-Oct-2-enoyl-[acp] + H2O (R04537, EC 4.2.1.59). Catalysed by 3-hydroxyacyl-[acyl-carrier-protein] dehydratase: fabZ.
(12) trans-Oct-2-enoyl-[acp] => Octanoyl-[acp]. Octanoyl-[acp] + NAD+ <=> trans-Oct-2-enoyl-[acp] + NADH + H+ (R04958, EC 1.3.1.9). Catalysed by enoyl-[acyl-carrier protein] reductase I: L0Z57_00405; enoyl-[acyl-carrier protein] reductase II: L0Z57_05800. Alternatively: Octanoyl-[acp] + NADP+ <=> trans-Oct-2-enoyl-[acp] + NADPH + H+ (R04959, EC 1.3.1.10). Catalysed by enoyl-[acyl-carrier protein] reductase I: L0Z57_00405.
(13) Octanoyl-[acp] + Malonyl-[acyl-carrier protein] => 3-Oxodecanoyl-[acp]. Octanoyl-[acp] + Malonyl-[acyl-carrier protein] <=> 3-Oxodecanoyl-[acp] + CO2 + Acyl-carrier protein (R04960, EC 2.3.1.179). Catalysed by 3-oxoacyl-[acyl-carrier-protein] synthase II: fabF.
(14) 3-Oxodecanoyl-[acp] => (3R)-3-Hydroxydecanoyl-[acyl-carrier protein]. (3R)-3-Hydroxydecanoyl-[acyl-carrier protein] + NADP+ <=> 3-Oxodecanoyl-[acp] + NADPH (R04534, EC 1.1.1.100). Catalysed by 3-oxoacyl-[acyl-carrier protein] reductase: fabG.
(15) (3R)-3-Hydroxydecanoyl-[acyl-carrier protein] => trans-Dec-2-enoyl-[acp]. (3R)-3-Hydroxydecanoyl-[acyl-carrier protein] <=> trans-Dec-2-enoyl-[acp] + H2O (R04535, EC 4.2.1.59). Catalysed by 3-hydroxyacyl-[acyl-carrier-protein] dehydratase: fabZ.
(16) trans-Dec-2-enoyl-[acp] => Decanoyl-[acp]. Decanoyl-[acp] + NAD+ <=> trans-Dec-2-enoyl-[acp] + NADH + H+ (R04961, EC 1.3.1.9). Catalysed by enoyl-[acyl-carrier protein] reductase I: L0Z57_00405; enoyl-[acyl-carrier protein] reductase II: L0Z57_05800. Alternatively: Decanoyl-[acp] + NADP+ <=> trans-Dec-2-enoyl-[acp] + NADPH + H+ (R04962, EC 1.3.1.10). Catalysed by enoyl-[acyl-carrier protein] reductase I: L0Z57_00405.
(17) Decanoyl-[acp] + Malonyl-[acyl-carrier protein] => 3-Oxododecanoyl-[acp]. Decanoyl-[acp] + Malonyl-[acyl-carrier protein] <=> 3-Oxododecanoyl-[acp] + CO2 + Acyl-carrier protein (R04963, EC 2.3.1.179). Catalysed by 3-oxoacyl-[acyl-carrier-protein] synthase II: fabF.
(18) 3-Oxododecanoyl-[acp] => (3R)-3-Hydroxydodecanoyl-[acyl-carrier protein]. (3R)-3-Hydroxydodecanoyl-[acyl-carrier protein] + NADP+ <=> 3-Oxododecanoyl-[acp] + NADPH + H+ (R04964, EC 1.1.1.100). Catalysed by 3-oxoacyl-[acyl-carrier protein] reductase: fabG.
(19) (3R)-3-Hydroxydodecanoyl-[acyl-carrier protein] => trans-Dodec-2-enoyl-[acp]. (3R)-3-Hydroxydodecanoyl-[acyl-carrier protein] <=> trans-Dodec-2-enoyl-[acp] + H2O (R04965, EC 4.2.1.59). Catalysed by 3-hydroxyacyl-[acyl-carrier-protein] dehydratase: fabZ.
(20) trans-Dodec-2-enoyl-[acp] => Dodecanoyl-[acyl-carrier protein]. Dodecanoyl-[acyl-carrier protein] + NAD+ <=> trans-Dodec-2-enoyl-[acp] + NADH + H+ (R04724, EC 1.3.1.9). Catalysed by enoyl-[acyl-carrier protein] reductase I: L0Z57_00405; enoyl-[acyl-carrier protein] reductase II: L0Z57_05800. Alternatively: Dodecanoyl-[acyl-carrier protein] + NADP+ <=> trans-Dodec-2-enoyl-[acp] + NADPH + H+ (R04725, EC 1.3.1.10). Catalysed by enoyl-[acyl-carrier protein] reductase I: L0Z57_00405.
(21) Dodecanoyl-[acyl-carrier protein] + Malonyl-[acyl-carrier protein] => 3-Oxotetradecanoyl-[acp]. Dodecanoyl-[acyl-carrier protein] + Malonyl-[acyl-carrier protein] <=> 3-Oxotetradecanoyl-[acp] + CO2 + Acyl-carrier protein (R04726, EC 2.3.1.179). Catalysed by 3-oxoacyl-[acyl-carrier-protein] synthase II: fabF.
(22) 3-Oxotetradecanoyl-[acp] => (3R)-3-Hydroxytetradecanoyl-[acyl-carrier protein]. (3R)-3-Hydroxytetradecanoyl-[acyl-carrier protein] + NADP+ <=> 3-Oxotetradecanoyl-[acp] + NADPH + H+ (R04566, EC 1.1.1.100). Catalysed by 3-oxoacyl-[acyl-carrier protein] reductase: fabG.
(23) (3R)-3-Hydroxytetradecanoyl-[acyl-carrier protein] => trans-Tetradec-2-enoyl-[acp]. (3R)-3-Hydroxytetradecanoyl-[acyl-carrier protein] <=> trans-Tetradec-2-enoyl-[acp] + H2O (R04568, EC 4.2.1.59). Catalysed by 3-hydroxyacyl-[acyl-carrier-protein] dehydratase: fabZ.
(24) trans-Tetradec-2-enoyl-[acp] => Tetradecanoyl-[acp]. Tetradecanoyl-[acp] + NAD+ <=> trans-Tetradec-2-enoyl-[acp] + NADH + H+ (R04966, EC 1.3.1.9). Catalysed by enoyl-[acyl-carrier protein] reductase I: L0Z57_00405; enoyl-[acyl-carrier protein] reductase II: L0Z57_05800. Alternatively: Tetradecanoyl-[acp] + NADP+ <=> trans-Tetradec-2-enoyl-[acp] + NADPH + H+ (R04967, EC 1.3.1.10). Catalysed by enoyl-[acyl-carrier protein] reductase I: L0Z57_00405.
(25) Tetradecanoyl-[acp] + Malonyl-[acyl-carrier protein] => 3-Oxohexadecanoyl-[acp]. Tetradecanoyl-[acp] + Malonyl-[acyl-carrier protein] <=> 3-Oxohexadecanoyl-[acp] + CO2 + Acyl-carrier protein (R04968, EC 2.3.1.179). Catalysed by 3-oxoacyl-[acyl-carrier-protein] synthase II: fabF.
(26) 3-Oxohexadecanoyl-[acp] => (3R)-3-Hydroxypalmitoyl-[acyl-carrier protein]. (3R)-3-Hydroxypalmitoyl-[acyl-carrier protein] + NADP+ <=> 3-Oxohexadecanoyl-[acp] + NADPH + H+ (R04543, EC 1.1.1.100). Catalysed by 3-oxoacyl-[acyl-carrier protein] reductase: fabG.
(27) (3R)-3-Hydroxypalmitoyl-[acyl-carrier protein] => trans-Hexadec-2-enoyl-[acp]. (3R)-3-Hydroxypalmitoyl-[acyl-carrier protein] <=> trans-Hexadec-2-enoyl-[acp] + H2O (R04544, EC 4.2.1.59). Catalysed by 3-hydroxyacyl-[acyl-carrier-protein] dehydratase: fabZ.
(28) trans-Hexadec-2-enoyl-[acp] => Hexadecanoyl-[acp]. Hexadecanoyl-[acp] + NAD+ <=> trans-Hexadec-2-enoyl-[acp] + NADH + H+ (R04969, EC 1.3.1.9). Catalysed by enoyl-[acyl-carrier protein] reductase I: L0Z57_00405; enoyl-[acyl-carrier protein] reductase II: L0Z57_05800. Alternatively: Hexadecanoyl-[acp] + NADP+ <=> trans-Hexadec-2-enoyl-[acp] + NADPH + H+ (R04970, EC 1.3.1.10). Catalysed by enoyl-[acyl-carrier protein] reductase I: L0Z57_00405.

[Fatty acid biosynthesis, initiation (module M00082, partly present)]
(1) Acetyl-CoA => Malonyl-CoA. Reaction R00742. No gene is listed for this step.
(2) Malonyl-CoA => Malonyl-[acyl-carrier protein]. Malonyl-CoA + Acyl-carrier protein <=> CoA + Malonyl-[acyl-carrier protein] (R01626, EC 2.3.1.39). Catalysed by [acyl-carrier-protein] S-malonyltransferase: fabD (L0Z57_04295).
(3) From the substrate of step 1: Acetyl-CoA => Acetyl-[acyl-carrier protein]. Reaction R01624. No gene is listed for this step.
(4) Acetyl-[acyl-carrier protein] + Malonyl-[acyl-carrier protein] => Acetoacetyl-[acp]. Reaction R04355 (fabF), as in step 1 of module M00083.
Alternative to steps 3-4: Acetyl-CoA + Malonyl-[acyl-carrier protein] => Acetoacetyl-[acp]. Acetyl-CoA + Malonyl-[acyl-carrier protein] <=> Acetoacetyl-[acp] + CoA + CO2 (R10707, EC 2.3.1.180). Catalysed by 3-oxoacyl-[acyl-carrier-protein] synthase III: L0Z57_04885.

[Further reactions]
Hexadecanoyl-[acp] => 3-Oxostearoyl-[acp]. Hexadecanoyl-[acp] + Malonyl-[acyl-carrier protein] <=> 3-Oxostearoyl-[acp] + Acyl-carrier protein + CO2 (R07762, EC 2.3.1.179). Catalysed by 3-oxoacyl-[acyl-carrier-protein] synthase II: fabF.
3-Oxostearoyl-[acp] => (3R)-3-Hydroxyoctadecanoyl-[acyl-carrier protein]. 3-Oxostearoyl-[acp] + NADPH + H+ <=> (3R)-3-Hydroxyoctadecanoyl-[acyl-carrier protein] + NADP+ (R07763, EC 1.1.1.100). Catalysed by 3-oxoacyl-[acyl-carrier protein] reductase: fabG.
(3R)-3-Hydroxyoctadecanoyl-[acyl-carrier protein] => (2E)-Octadecenoyl-[acp]. (3R)-3-Hydroxyoctadecanoyl-[acyl-carrier protein] <=> (2E)-Octadecenoyl-[acp] + H2O (R07764, EC 2.3.1.-, 4.2.1.-). Catalysed by 3-hydroxyacyl-[acyl-carrier-protein] dehydratase: fabZ.
(2E)-Octadecenoyl-[acp] => Octadecanoyl-[acyl-carrier protein]. (2E)-Octadecenoyl-[acp] + NADH + H+ <=> Octadecanoyl-[acyl-carrier protein] + NAD+ (R07765, EC 1.3.1.9). Catalysed by enoyl-[acyl-carrier protein] reductase I: L0Z57_00405; enoyl-[acyl-carrier protein] reductase II: L0Z57_05800.

[Modules complete in this genome]
Fatty acid biosynthesis, elongation (M00083)
